Lipoic acid metabolism - Brevundimonas sp. SGAir0440
KEGG pathway brev00785
Organism: Brevundimonas sp. SGAir0440 (Prokaryotes > Bacteria > Alphaproteobacteria > Brevundimonas)
Genes are placed on KEGG's reference pathway by orthology. The organism may not use every step.
Class: Metabolism > Metabolism of cofactors and vitamins

Pyruvate oxidation, pyruvate => acetyl-CoA (module M00307, complete in this genome)
(1) Pyruvate + Thiamin diphosphate => 2-(alpha-Hydroxyethyl)thiamine diphosphate. Pyruvate + Thiamin diphosphate <=> 2-(alpha-Hydroxyethyl)thiamine diphosphate + CO2 (R00014, EC 1.2.4.1). Catalysed by pyruvate dehydrogenase E1 component subunit alpha: pdhA (E7T10_10140); pyruvate dehydrogenase E1 component subunit beta: E7T10_10135.
(2) 2-(alpha-Hydroxyethyl)thiamine diphosphate + Enzyme N6-(lipoyl)lysine <=> [Dihydrolipoyllysine-residue acetyltransferase] S-acetyldihydrolipoyllysine + Thiamin diphosphate (R03270, EC 1.2.4.1). Catalysed by pyruvate dehydrogenase E1 component subunit alpha: pdhA; pyruvate dehydrogenase E1 component subunit beta: E7T10_10135.
(3) [Dihydrolipoyllysine-residue acetyltransferase] S-acetyldihydrolipoyllysine => Acetyl-CoA + Enzyme N6-(dihydrolipoyl)lysine. Acetyl-CoA + Enzyme N6-(dihydrolipoyl)lysine <=> CoA + [Dihydrolipoyllysine-residue acetyltransferase] S-acetyldihydrolipoyllysine (R02569, EC 2.3.1.12). Catalysed by pyruvate dehydrogenase E2 component (dihydrolipoyllysine-residue acetyltransferase): E7T10_10125.
* Alternative to steps 1-3: Pyruvate => Acetyl-CoA. Pyruvate + CoA + NAD+ <=> Acetyl-CoA + CO2 + NADH + H+ (R00209, EC 1.2.1.104). Catalysed by pyruvate dehydrogenase E1 component subunit alpha: pdhA; pyruvate dehydrogenase E1 component subunit beta: E7T10_10135; dihydrolipoyl dehydrogenase: lpdA (E7T10_02135), lpdA (E7T10_03560), lpdA (E7T10_10115); pyruvate dehydrogenase E2 component (dihydrolipoyllysine-residue acetyltransferase): E7T10_10125.
(4) Enzyme N6-(dihydrolipoyl)lysine <=> Enzyme N6-(lipoyl)lysine. Enzyme N6-(dihydrolipoyl)lysine + NAD+ <=> Enzyme N6-(lipoyl)lysine + NADH + H+ (R07618, EC 1.8.1.4). Catalysed by dihydrolipoyl dehydrogenase: lpdA.

Lipoic acid biosynthesis, plants and bacteria, octanoyl-ACP => dihydrolipoyl-E2/H (module M00881, complete in this genome)
(1) Octanoyl-[acp] => [Lipoyl-carrier protein E2]-N6-octanoyl-L-lysine. Octanoyl-[acp] + Lipoyl-carrier protein E2 <=> [Lipoyl-carrier protein E2]-N6-octanoyl-L-lysine + Acyl-carrier protein (R12427, EC 2.3.1.181). Catalysed by lipoyl(octanoyl) transferase: lipB (E7T10_08530).
(2) [Lipoyl-carrier protein E2]-N6-octanoyl-L-lysine => Enzyme N6-(dihydrolipoyl)lysine. [Lipoyl-carrier protein E2]-N6-octanoyl-L-lysine + [Fe-S] cluster scaffold protein carrying a [4Fe-4S]2+ cluster + 2 S-Adenosyl-L-methionine + 2 Reduced [2Fe-2S] ferredoxin + 8 H+ <=> Enzyme N6-(dihydrolipoyl)lysine + [Fe-S] cluster scaffold protein + 2 Hydrogen sulfide + 4 Fe2+ + 2 L-Methionine + 2 5'-Deoxyadenosine + 2 Oxidized [2Fe-2S] ferredoxin (R12423, EC 2.8.1.8). Catalysed by lipoyl synthase: lipA (E7T10_10180).
(3) From the substrate of step 1: Octanoyl-[acp] => [Glycine cleavage system H]-N6-octanoyl-L-lysine. Octanoyl-[acp] + Glycine cleavage system H <=> [Glycine cleavage system H]-N6-octanoyl-L-lysine + Acyl-carrier protein (R12428, EC 2.3.1.181). Catalysed by lipoyl(octanoyl) transferase: lipB.
(4) [Glycine cleavage system H]-N6-octanoyl-L-lysine => Dihydrolipoylprotein. [Glycine cleavage system H]-N6-octanoyl-L-lysine + [Fe-S] cluster scaffold protein carrying a [4Fe-4S]2+ cluster + 2 S-Adenosyl-L-methionine + 2 Reduced [2Fe-2S] ferredoxin + 8 H+ <=> Dihydrolipoylprotein + [Fe-S] cluster scaffold protein + 2 Hydrogen sulfide + 4 Fe2+ + 2 L-Methionine + 2 5'-Deoxyadenosine + 2 Oxidized [2Fe-2S] ferredoxin (R12424, EC 2.8.1.8). Catalysed by lipoyl synthase: lipA.

Glycine cleavage system (module M00621, complete in this genome)
(1) Glycine + Lipoylprotein <=> [Protein]-S8-aminomethyldihydrolipoyllysine + CO2 (R03425, EC 1.4.4.2). Catalysed by glycine cleavage system P protein (glycine dehydrogenase) subunit 1: E7T10_06455; glycine cleavage system P protein (glycine dehydrogenase) subunit 2: E7T10_06450.
(2) [Protein]-S8-aminomethyldihydrolipoyllysine + Tetrahydrofolate <=> Dihydrolipoylprotein + 5,10-Methylenetetrahydrofolate + Ammonia (R04125, EC 2.1.2.10). Catalysed by glycine cleavage system T protein (aminomethyltransferase): gcvT (E7T10_06465).
(3) Dihydrolipoylprotein <=> Lipoylprotein. Dihydrolipoylprotein + NAD+ <=> Lipoylprotein + NADH + H+ (R03815, EC 1.8.1.4). Catalysed by dihydrolipoyl dehydrogenase: lpdA.
(4) From the substrate of step 2: Glycine + Tetrahydrofolate => Ammonia + 5,10-Methylenetetrahydrofolate. Glycine + Tetrahydrofolate + NAD+ <=> 5,10-Methylenetetrahydrofolate + Ammonia + CO2 + NADH + H+ (R01221, EC 1.4.1.27). Catalysed by glycine cleavage system P protein (glycine dehydrogenase) subunit 1: E7T10_06455; glycine cleavage system P protein (glycine dehydrogenase) subunit 2: E7T10_06450; dihydrolipoyl dehydrogenase: lpdA; glycine cleavage system T protein (aminomethyltransferase): gcvT; glycine cleavage system H protein: gcvH (E7T10_06460).

Further reactions
* Links Enzyme N6-(dihydrolipoyl)lysine + 2-Methylpropanoyl-CoA and [Dihydrolipoyllysine-residue (2-methylpropanoyl)transferase] S-(2-methylpropanoyl)dihydrolipoyllysine. 2-Methylpropanoyl-CoA + Enzyme N6-(dihydrolipoyl)lysine <=> CoA + [Dihydrolipoyllysine-residue (2-methylpropanoyl)transferase] S-(2-methylpropanoyl)dihydrolipoyllysine (R02662, EC 2.3.1.168). Catalysed by 2-oxoisovalerate dehydrogenase E2 component (dihydrolipoyl transacylase): E7T10_02125.
* Links Enzyme N6-(dihydrolipoyl)lysine + (S)-2-Methylbutanoyl-CoA and [Dihydrolipoyllysine-residue (2-methylpropanoyl)transferase] S-(2-methylbutanoyl)dihydrolipoyllysine. (S)-2-Methylbutanoyl-CoA + Enzyme N6-(dihydrolipoyl)lysine <=> CoA + [Dihydrolipoyllysine-residue (2-methylpropanoyl)transferase] S-(2-methylbutanoyl)dihydrolipoyllysine (R03174, EC 2.3.1.168). Catalysed by 2-oxoisovalerate dehydrogenase E2 component (dihydrolipoyl transacylase): E7T10_02125.
* Links Enzyme N6-(dihydrolipoyl)lysine + 3-Methylbutanoyl-CoA and [Dihydrolipoyllysine-residue (2-methylpropanoyl)transferase] S-(3-methylbutanoyl)dihydrolipoyllysine. 3-Methylbutanoyl-CoA + Enzyme N6-(dihydrolipoyl)lysine <=> CoA + [Dihydrolipoyllysine-residue (2-methylpropanoyl)transferase] S-(3-methylbutanoyl)dihydrolipoyllysine (R04097, EC 2.3.1.168). Catalysed by 2-oxoisovalerate dehydrogenase E2 component (dihydrolipoyl transacylase): E7T10_02125.
* 2-Oxoglutarate + Thiamin diphosphate => 3-Carboxy-1-hydroxypropyl-ThPP. 2-Oxoglutarate + Thiamin diphosphate <=> 3-Carboxy-1-hydroxypropyl-ThPP + CO2 (R00621, EC 1.2.4.2). Catalysed by 2-oxoglutarate dehydrogenase E1 component: E7T10_00900.
* 3-Carboxy-1-hydroxypropyl-ThPP + Enzyme N6-(lipoyl)lysine <=> [Dihydrolipoyllysine-residue succinyltransferase] S-succinyldihydrolipoyllysine + Thiamin diphosphate (R03316, EC 1.2.4.2). Catalysed by 2-oxoglutarate dehydrogenase E1 component: E7T10_00900.
* Links Thiamin diphosphate + 3-Methyl-2-oxobutanoic acid and 2-Methyl-1-hydroxypropyl-ThPP. 3-Methyl-2-oxobutanoic acid + Thiamin diphosphate <=> 2-Methyl-1-hydroxypropyl-ThPP + CO2 (R07599, EC 1.2.4.4). Catalysed by 2-oxoisovalerate dehydrogenase E1 component subunit alpha: E7T10_02115; 2-oxoisovalerate dehydrogenase E1 component subunit beta: E7T10_02120.
* Links 2-Methyl-1-hydroxypropyl-ThPP + Enzyme N6-(lipoyl)lysine and Thiamin diphosphate + [Dihydrolipoyllysine-residue (2-methylpropanoyl)transferase] S-(2-methylpropanoyl)dihydrolipoyllysine. 2-Methyl-1-hydroxypropyl-ThPP + Enzyme N6-(lipoyl)lysine <=> [Dihydrolipoyllysine-residue (2-methylpropanoyl)transferase] S-(2-methylpropanoyl)dihydrolipoyllysine + Thiamin diphosphate (R07600, EC 1.2.4.4). Catalysed by 2-oxoisovalerate dehydrogenase E1 component subunit alpha: E7T10_02115; 2-oxoisovalerate dehydrogenase E1 component subunit beta: E7T10_02120.
* Links Thiamin diphosphate + 4-Methyl-2-oxopentanoate and 3-Methyl-1-hydroxybutyl-ThPP. 4-Methyl-2-oxopentanoate + Thiamin diphosphate <=> 3-Methyl-1-hydroxybutyl-ThPP + CO2 (R07601, EC 1.2.4.4). Catalysed by 2-oxoisovalerate dehydrogenase E1 component subunit alpha: E7T10_02115; 2-oxoisovalerate dehydrogenase E1 component subunit beta: E7T10_02120.
* Links 3-Methyl-1-hydroxybutyl-ThPP + Enzyme N6-(lipoyl)lysine and Thiamin diphosphate + [Dihydrolipoyllysine-residue (2-methylpropanoyl)transferase] S-(3-methylbutanoyl)dihydrolipoyllysine. 3-Methyl-1-hydroxybutyl-ThPP + Enzyme N6-(lipoyl)lysine <=> [Dihydrolipoyllysine-residue (2-methylpropanoyl)transferase] S-(3-methylbutanoyl)dihydrolipoyllysine + Thiamin diphosphate (R07602, EC 1.2.4.4). Catalysed by 2-oxoisovalerate dehydrogenase E1 component subunit alpha: E7T10_02115; 2-oxoisovalerate dehydrogenase E1 component subunit beta: E7T10_02120.
* Links Thiamin diphosphate + (S)-3-Methyl-2-oxopentanoic acid and 2-Methyl-1-hydroxybutyl-ThPP. (S)-3-Methyl-2-oxopentanoic acid + Thiamin diphosphate <=> 2-Methyl-1-hydroxybutyl-ThPP + CO2 (R07603, EC 1.2.4.4). Catalysed by 2-oxoisovalerate dehydrogenase E1 component subunit alpha: E7T10_02115; 2-oxoisovalerate dehydrogenase E1 component subunit beta: E7T10_02120.
* Links 2-Methyl-1-hydroxybutyl-ThPP + Enzyme N6-(lipoyl)lysine and Thiamin diphosphate + [Dihydrolipoyllysine-residue (2-methylpropanoyl)transferase] S-(2-methylbutanoyl)dihydrolipoyllysine. 2-Methyl-1-hydroxybutyl-ThPP + Enzyme N6-(lipoyl)lysine <=> [Dihydrolipoyllysine-residue (2-methylpropanoyl)transferase] S-(2-methylbutanoyl)dihydrolipoyllysine + Thiamin diphosphate (R07604, EC 1.2.4.4). Catalysed by 2-oxoisovalerate dehydrogenase E1 component subunit alpha: E7T10_02115; 2-oxoisovalerate dehydrogenase E1 component subunit beta: E7T10_02120.
* [Dihydrolipoyllysine-residue succinyltransferase] S-glutaryldihydrolipoyllysine => Enzyme N6-(dihydrolipoyl)lysine + Glutaryl-CoA. Glutaryl-CoA + Enzyme N6-(dihydrolipoyl)lysine <=> CoA + [Dihydrolipoyllysine-residue succinyltransferase] S-glutaryldihydrolipoyllysine (R02571, EC 2.3.1.61). Catalysed by 2-oxoglutarate dehydrogenase E2 component (dihydrolipoamide succinyltransferase): odhB (E7T10_00895).
* [Dihydrolipoyllysine-residue succinyltransferase] S-succinyldihydrolipoyllysine => Succinyl-CoA + Enzyme N6-(dihydrolipoyl)lysine. Succinyl-CoA + Enzyme N6-(dihydrolipoyl)lysine <=> CoA + [Dihydrolipoyllysine-residue succinyltransferase] S-succinyldihydrolipoyllysine (R02570, EC 2.3.1.61). Catalysed by 2-oxoglutarate dehydrogenase E2 component (dihydrolipoamide succinyltransferase): odhB.

Modules complete in this genome
* Glycine cleavage system (M00621)
* Pyruvate oxidation, pyruvate => acetyl-CoA (M00307)
* Lipoic acid biosynthesis, plants and bacteria, octanoyl-ACP => dihydrolipoyl-E2/H (M00881)
